SRR9275458.asm1 (Gibbons-Lab/2021_microbiome_course_data): genome-scale metabolic model of an organism or community that the file does not name
File SRR9275458.asm1.xml.gz in the GitHub repository Gibbons-Lab/2021_microbiome_course_data.
Description: This model was built with CarveMe version 1.5.1

The model has 2053 reactions, 1317 metabolites and 539 genes. Metabolites by compartment: cytosol 872, extracellular space 231, periplasm 214.
The model file names no subsystems; reactions are grouped by the subsystem or pathway that their identifiers have in BiGG, VMH, KEGG or MetaCyc, so a group may be only a fragment of its pathway.

Subsystems (reactions, genes):
- Exchange and demand reactions: 230, 0
- Transport, Inner Membrane: 205, 104
- Transport: 165, 119
- Cofactor and Prosthetic Group Biosynthesis: 97, 67
- Alternate Carbon Metabolism: 94, 65
- Glycerophospholipid metabolism: 88, 9
- Nucleotide Salvage Pathway: 84, 40
- PHAs Metabolism: 68, 2
- Transport, Outer Membrane Porin: 66, 2
- Cell Envelope Biosynthesis: 46, 25
- Inorganic Ion Transport and Metabolism: 46, 46
- Transport, extracellular: 45, 29
- Amino Acid Metabolism: 41, 23
- Reactions with no subsystem: 39, 23
- Arginine and proline metabolism: 30, 19
- Purine and Pyrimidine Biosynthesis: 28, 31
- Methionine Metabolism: 27, 16
- Glycolysis / Gluconeogenesis: 24, 26
- Murein Recycling: 22, 9
- Fatty Acid Metabolism: 21, 8
- Tyrosine, Tryptophan, and Phenylalanine Metabolism: 20, 22
- Transport, Outer Membrane: 19, 0
- Valine, leucine, and isoleucine metabolism: 18, 16
- Cofactor and Prosthetic Group Metabolism: 17, 14
- Threonine and Lysine Metabolism: 15, 18
- Butanoate metabolism: 14, 10
- Oxidative Phosphorylation: 14, 16
- Pentose phosphate pathway: 14, 13
- Cysteine Metabolism: 13, 12
- Amino acids and related molecules: 13, 9
- Nucleotide Metabolism: 13, 10
- Histidine metabolism: 13, 11
- Starch and sucrose metabolism: 13, 13
- Folate Metabolism: 13, 11
- Pyruvate metabolism: 12, 15
- Citric Acid Cycle: 12, 13
- Purine metabolism: 12, 8
- ATP-driven transport: 12, 16
- Glycine and Serine Metabolism: 10, 14
- Xenobiotic tolerance: 10, 1
- Alternate Carbon and Nitrogen source, Amines and Polyamines Metabolism: 9, 1
- Polyprenyl Metabolism: 8, 3
- Glutamate metabolism: 8, 15
- Metabolite Repair: 8, 2
- Alanine and Aspartate Metabolism: 7, 11
- Glycine, serine and threonine metabolism: 7, 6
- Fatty acid activation: 7, 5
- Lipid Metabolism: 7, 3
- Transport, ABC system: 6, 12
- Carbohydrates and related molecules: 6, 4
- Murein Biosynthesis: 6, 5
- Nitrogen metabolism: 6, 5
- Secondary transporters: 6, 4
- Iron uptake and metabolism: 6, 3
- Fructose and mannose metabolism: 5, 3
- Lysine metabolism: 5, 3
- Pentose and glucuronate interconversions: 5, 3
- Membrane Lipid Metabolism: 5, 3
- Transport of unknown mechanism: 5, 1
- Redox Metabolism: 5, 3
- Aromatic Compound degradation: 5, 3
- Folate biosynthesis: 5, 3
- Valine, leucine and isoleucine degradation: 5, 3
- Aromatic Compounds Degradation, B Ketoadipate pathway: 4, 1
- Sulfur metabolism: 4, 0
- Methylglyoxal Metabolism: 4, 7
- Pyrimidine metabolism: 4, 3
- Glyoxylate and dicarboxylate metabolism: 4, 3
- Glyoxylate Metabolism: 4, 2
- Sterol Biosynthesis: 4, 1
- Fatty acid synthesis: 4, 1
- Xylan Metabolism: 4, 2
- Vitamins and Cofactor Biosynthesis: 4, 2
- Anaplerotic Reactions: 4, 4
- Thiamine metabolism: 4, 3
- Central Metabolism: 3, 4
- Amino acid metabolism: Valine, Leucine and Isoleucine biosynthesis: 3, 3
- Purine metabolism (De novo): 3, 4
- Transport, solvent extrusion: 3, 2
- PEP-dependent transporter: 3, 2
- Galactose metabolism: 3, 2
- Mannan Metabolism: 3, 1
- Inositol phosphate metabolism: 3, 2
- Nucleotides and nucleic acids: 3, 2
- Cell Wall/Membrane/Envelope Metabolism: 3, 2
- Benzoate degradation: 2, 1
- Riboflavin metabolism: 2, 3
- Selenoamino acid metabolism: 2, 2
- Lysine biosynthesis: 2, 2
- Nucleotides: 2, 2
- Stickland Reaction: 2, 3
- Glycerolipid metabolism: 2, 6
- Other Amino Acid Metabolism: 2, 3
- One carbon pool by folate: 2, 2
- Alternate Carbon, Ascorbate and Aldarate Metabolism: 2, 1
- NAD Metabolism: 2, 2
- Fatty Acid Degradation: 2, 5
- Energy Production and Conversion: 2, 1
- Glucan Metabolism: 2, 2
- Terpenoid backbone biosynthesis: 2, 1
- Mannitol Metabolism: 2, 0
- Channel-type facilitator: 2, 1
- Biomass and maintenance functions: 2, 1
- TCA cycle: 2, 2
- Inorganic polyphosphates metabolism: 2, 1
- Aminosugar metabolism: 2, 2
- Pantothenate and CoA biosynthesis: 1, 0
- Aminosugars metabolism: 1, 1
- Amino acid metabolism: Cysteine and Methionine metabolism: 1, 1
- IMP Biosynthesis: 1, 2
- Phenylalanine, tyrosine and tryptophan biosynthesis: 1, 2
- Cofactor and Prosthetic Group Biosynthesis, Pantothenate and CoA Biosynthesis: 1, 1
- Alanine, aspartate and glutamate metabolism: 1, 1
- Cell Envelope Biosynthesis, Cellulose Metabolism: 1, 1
- Cellulose Metabolism: 1, 1
- Carbon metabolism: 1, 0
- Heavy Metal Tolerance: 1, 1
- Alternate Carbon and Nitrogen source, D Amino acids Metabolism: 1, 0
- Pyrimidine catabolism: 1, 2
- Methionine Salvage: 1, 0
- Methane metabolism: 1, 1
- Cholesterol metabolism: 1, 2
- Lysine degradation: 1, 0
- Putative Transporters: 1, 1
- Sulfite metabolism: 1, 0
- Citrate cycle (TCA cycle): 1, 1
- Lipids: 1, 1
- Fatty acid elongation: 1, 1
- L-alpha-aminoadipic acid (L-AAA) biosynthesis: 1, 0
- Laminarine Metabolism: 1, 2
- Cofactor biosynthesis: Folate biosynthesis: 1, 1
- Nicotinate and nicotinamide metabolism: 1, 1
- beta-Alanine metabolism: 1, 1
- Other: 1, 0
- NO3 transport: 1, 0
- Ubiquinone and other terpenoid-quinone biosynthesis: 1, 0
- ORN transport: 1, 1
- Vitamin B6 metabolism: 1, 0
- Aromatic Acid Breakdown: 1, 0
- Phenylalanine metabolism: 1, 0
- Pyruvate metabolism/TCA Reactions: 1, 1
- Calvin cycle/Pentose phosphate pathway: 1, 1
- Propanoate metabolism: 1, 2
- CoA Biosynthesis: 1, 1
- Translation: 1, 2
- Raffinose Metabolism: 1, 1
- Alternate Carbon source: 1, 1
- Oxidoreduction of electron transfer metabolites: 1, 1
- MAL transport: 1, 0
- Phosphate and sulfur: 1, 0
- Thiamin Biosynthesis: 1, 1
- Tryptophan metabolism: 1, 4
- Peptidoglycan Metabolism: 1, 1
- Coenzymes and prosthetic groups: 1, 0

Biomass reaction Biomass reaction: 0.000223 10-Formyltetrahydrofolate + 0.513689 L-Alanine + 0.000223 S-Adenosyl-L-methionine + 0.295792 L-Arginine + 0.241055 L-Asparagine + 0.241055 L-Aspartate + 54.1248 ATP + 0.005205 Calcium + 0.005205 Chloride + 0.000576 Coenzyme A + 0.0001 Co2+ + 0.133508 CTP + 0.000709 Copper + 0.09158 L-Cysteine + 0.026166 DATP + 0.027017 DCTP + 0.027017 DGTP + 0.026166 DTTP + 0.000223 Flavin adenine dinucleotide oxidized + 0.006715 Fe2+ + 0.007808 Iron (Fe3+) + 0.26316 L-Glutamine + 0.26316 L-Glutamate + 0.612638 Glycine + 0.215096 GTP + 48.6015 H2O + 0.094738 L-Histidine + 0.290529 L-Isoleucine + 0.195193 Potassium + 0.450531 L-Leucine + 0.343161 L-Lysine + 0.153686 L-Methionine + 0.008675 Magnesium + 0.000223 5,10-Methylenetetrahydrofolate + 0.000691 Manganese + 0.0001 Menaquinol 8 + 0.001831 Nicotinamide adenine dinucleotide + 0.000447 Nicotinamide adenine dinucleotide phosphate + 0.185265 L-Phenylalanine + 0.221055 L-Proline + 0.000223 Pyridoxal 5'-phosphate + 0.000223 Riboflavin C17H20N4O6 + 0.215792 L-Serine + 0.004338 Sulfate + 0.000223 5,6,7,8-Tetrahydrofolate + 0.000223 Thiamine diphosphate + 0.253687 L-Threonine + 0.056843 L-Tryptophan + 0.137896 L-Tyrosine + 0.1 Undecaprenyl-diphospho-N-acetylmuramoyl-(N-acetylglucosamine)-L-ala-D-glu-meso-2,6-diaminopimeloyl-D-ala-D-ala + 0.144104 UTP + 0.423162 L-Valine + 0.000341 Zinc => 53.95 ADP + 53.95 H+ + 53.9457 Phosphate + 0.773903 Diphosphate